A KEGG organism pathway
Organism: Helicobacter pylori oki128 (Prokaryotes > Bacteria > Campylobacterota > Helicobacter)
Genes are placed on KEGG's reference pathway by orthology. The organism may not use every step.

[Interactions and regulation (reference wiring, genes placed by orthology)]
- HPOKI128_00405 [ureI] is linked to the complex of HPOKI128_00415 [ureC] + HPOKI128_00420 [ureAB] via Urea.
- Ammonia is linked to the complex of HPOKI128_00415 [ureC] + HPOKI128_00420 [ureAB] (relation type not given).
- HPOKI128_04245 [vacA] is linked to Cl- (relation type not given).

[Genes]
- HPOKI128_00415: urease subunit alpha [K01428; EC 3.5.1.5]
- HPOKI128_00405: acid-activated urea channel [K03191]
- HPOKI128_00930: protease [K08303; EC 3.4.-.-]
- HPOKI128_04245: toxin [K11028]
- HPOKI128_00420: urease subunit beta [K14048; EC 3.5.1.5]

Name of this pathway: Epithelial cell signaling in Helicobacter pylori infection - Helicobacter pylori oki128
KEGG pathway hpyd05120
Class: Human Diseases > Infectious disease: bacterial

Two major virulence factors of H. pylori are the vacuolating cytotoxin (VacA) and the cag type-IV secretion system (T4SS) and its translocated effector protein, cytotoxin-associated antigen A (CagA). VacA binds to lipid rafts and glycosylphosphatidylinositol-anchored proteins (GPI-APs) of the target cell membrane. After insertion into the plasma membrane, VacA channels are endocytosed and eventually reach late endosomal compartments, increasing their permeability to anions with enhancement of the electrogenic vacuolar ATPase (v-ATPase) proton pump. In the presence of weak bases, osmotically active acidotropic ions will accumulate in the endosomes. This leads to water influx and vesicle swelling, an essential step in vacuole formation. In addition, it is reported that the VacA cleavage product binds to the tyrosine phosphatase receptor zeta (Ptprz) on epithelial cells and the induced signaling leads to the phosphorylation of the G protein-coupled receptor kinase-interactor 1 (Git1) and induces ulcerogenesis in mice. The other virulence factor cag T4SS mediates the translocation of the effector protein CagA, which is subsequently phosphorylated by a Src kinase. Phosphorylated CagA interacts with the protein tyrosine phosphatase SHP-2, thus stimulating its phosphatase activity. Activated SHP-2 is able to induce MAPK signalling through Ras/Raf-dependent and -independent mechanisms. Deregulation of this pathway by CagA may lead to abnormal proliferation and movement of gastric epithelial cells.
